A KEGG organism pathway
Organism: Streptomyces nojiriensis (Prokaryotes > Bacteria > Actinomycetota > Streptomyces)
Derived from the reference map by orthology, which does not show that the pathway is active here.
Only part of this genome's gene assignments is listed here. (part 1 of 3)

Reaction sequence 1
1. Pyruvate <=> (S)-2-Acetolactate. (S)-2-Acetolactate + CO2 <=> 2 Pyruvate (R00226, EC 2.2.1.6). Catalysed by acetolactate synthase I/II/III large subunit: ilvB (JYK04_03378), ilvB1 (JYK04_05905); acetolactate synthase I/III small subunit: ilvH (JYK04_05906).
2. (S)-2-Acetolactate <=> 3-Hydroxy-3-methyl-2-oxobutanoic acid (R05071, EC 1.1.1.86). Catalysed by ketol-acid reductoisomerase: ilvC (JYK04_05907).
3. 3-Hydroxy-3-methyl-2-oxobutanoic acid <=> (R)-2,3-Dihydroxy-3-methylbutanoate. (R)-2,3-Dihydroxy-3-methylbutanoate + NADP+ <=> 3-Hydroxy-3-methyl-2-oxobutanoic acid + NADPH + H+ (R04440, EC 1.1.1.86). Catalysed by ketol-acid reductoisomerase: ilvC.
* Alternative to steps 2-3: (S)-2-Acetolactate => (R)-2,3-Dihydroxy-3-methylbutanoate. (R)-2,3-Dihydroxy-3-methylbutanoate + NADP+ <=> (S)-2-Acetolactate + NADPH + H+ (R04439, EC 1.1.1.86). Catalysed by ketol-acid reductoisomerase: ilvC.
4. (R)-2,3-Dihydroxy-3-methylbutanoate <=> 3-Methyl-2-oxobutanoic acid. (R)-2,3-Dihydroxy-3-methylbutanoate <=> 3-Methyl-2-oxobutanoic acid + H2O (R04441, EC 4.2.1.9). Catalysed by dihydroxy-acid dehydratase: ilvD (JYK04_04879).
5. 3-Methyl-2-oxobutanoic acid <=> L-Valine. L-Valine + 2-Oxoglutarate <=> 3-Methyl-2-oxobutanoic acid + L-Glutamate (R01214, EC 2.6.1.42). Catalysed by branched-chain amino acid aminotransferase: dat_1 (JYK04_02207), ilvE (JYK04_05924).
6. New starting compound: 2-Oxobutanoate <=> (S)-2-Aceto-2-hydroxybutanoate. Pyruvate + 2-Oxobutanoate <=> (S)-2-Aceto-2-hydroxybutanoate + CO2 (R08648, EC 2.2.1.6). Catalysed by acetolactate synthase I/II/III large subunit: ilvB, ilvB1; acetolactate synthase I/III small subunit: ilvH.
7. (S)-2-Aceto-2-hydroxybutanoate <=> (R)-3-Hydroxy-3-methyl-2-oxopentanoate (R05069, EC 1.1.1.86). Catalysed by ketol-acid reductoisomerase: ilvC.
8. (R)-3-Hydroxy-3-methyl-2-oxopentanoate <=> (R)-2,3-Dihydroxy-3-methylpentanoate. (R)-2,3-Dihydroxy-3-methylpentanoate + NADP+ <=> (R)-3-Hydroxy-3-methyl-2-oxopentanoate + NADPH + H+ (R05068, EC 1.1.1.86). Catalysed by ketol-acid reductoisomerase: ilvC.
9. (R)-2,3-Dihydroxy-3-methylpentanoate <=> (S)-3-Methyl-2-oxopentanoic acid. (R)-2,3-Dihydroxy-3-methylpentanoate <=> (S)-3-Methyl-2-oxopentanoic acid + H2O (R05070, EC 4.2.1.9). Catalysed by dihydroxy-acid dehydratase: ilvD.
10. (S)-3-Methyl-2-oxopentanoic acid <=> L-Isoleucine. L-Isoleucine + 2-Oxoglutarate <=> (S)-3-Methyl-2-oxopentanoic acid + L-Glutamate (R02199, EC 2.6.1.42). Catalysed by branched-chain amino acid aminotransferase: dat_1, ilvE.

Reaction sequence 2
1. 5-Phospho-alpha-D-ribose 1-diphosphate <=> 1-(5-Phospho-D-ribosyl)-ATP. 1-(5-Phospho-D-ribosyl)-ATP + Diphosphate <=> ATP + 5-Phospho-alpha-D-ribose 1-diphosphate (R01071, EC 2.4.2.17). Catalysed by ATP phosphoribosyltransferase: hisG (JYK04_02061).
2. 1-(5-Phospho-D-ribosyl)-ATP <=> Phosphoribosyl-AMP. 1-(5-Phospho-D-ribosyl)-ATP + H2O <=> Phosphoribosyl-AMP + Diphosphate (R04035, EC 3.6.1.31). Catalysed by phosphoribosyl-ATP pyrophosphohydrolase: hisE (JYK04_02062).
3. Phosphoribosyl-AMP <=> 5-(5-Phospho-D-ribosylaminoformimino)-1-(5-phosphoribosyl)-imidazole-4-carboxamide. Phosphoribosyl-AMP + H2O <=> 5-(5-Phospho-D-ribosylaminoformimino)-1-(5-phosphoribosyl)-imidazole-4-carboxamide (R04037, EC 3.5.4.19). Catalysed by phosphoribosyl-AMP cyclohydrolase: hisI (JYK04_02724).
4. 5-(5-Phospho-D-ribosylaminoformimino)-1-(5-phosphoribosyl)-imidazole-4-carboxamide <=> N-(5'-Phospho-D-1'-ribulosylformimino)-5-amino-1-(5''-phospho-D-ribosyl)-4-imidazolecarboxamide (R04640, EC 5.3.1.16). Catalysed by phosphoribosyl isomerase A: priA_2 (JYK04_02728).
5. N-(5'-Phospho-D-1'-ribulosylformimino)-5-amino-1-(5''-phospho-D-ribosyl)-4-imidazolecarboxamide <=> D-erythro-1-(Imidazol-4-yl)glycerol 3-phosphate. N-(5'-Phospho-D-1'-ribulosylformimino)-5-amino-1-(5''-phospho-D-ribosyl)-4-imidazolecarboxamide + L-Glutamine <=> D-erythro-1-(Imidazol-4-yl)glycerol 3-phosphate + 1-(5'-Phosphoribosyl)-5-amino-4-imidazolecarboxamide + L-Glutamate (R04558, EC 4.3.2.10). Catalysed by imidazole glycerol-phosphate synthase subunit HisF: hisF (JYK04_02726); imidazole glycerol-phosphate synthase subunit HisH: hisH (JYK04_02729).
6. D-erythro-1-(Imidazol-4-yl)glycerol 3-phosphate <=> 3-(Imidazol-4-yl)-2-oxopropyl phosphate. D-erythro-1-(Imidazol-4-yl)glycerol 3-phosphate <=> 3-(Imidazol-4-yl)-2-oxopropyl phosphate + H2O (R03457, EC 4.2.1.19). Catalysed by imidazoleglycerol-phosphate dehydratase: hisB (JYK04_02731).
7. 3-(Imidazol-4-yl)-2-oxopropyl phosphate <=> L-Histidinol phosphate. L-Histidinol phosphate + 2-Oxoglutarate <=> 3-(Imidazol-4-yl)-2-oxopropyl phosphate + L-Glutamate (R03243, EC 2.6.1.9). Catalysed by histidinol-phosphate aminotransferase: JYK04_02531, hisC (JYK04_02732), pat_3 (JYK04_04342), pat_5 (JYK04_07103).
8. L-Histidinol phosphate <=> L-Histidinol. L-Histidinol phosphate + H2O <=> L-Histidinol + Orthophosphate (R03013, EC 3.1.3.15). Catalysed by histidinol-phosphatase: hisN (JYK04_05574).
9. L-Histidinol <=> L-Histidinal. L-Histidinol + NAD+ <=> L-Histidinal + NADH + H+ (R03012, EC 1.1.1.23). Catalysed by histidinol dehydrogenase: hisD (JYK04_02733).
10. L-Histidinal <=> L-Histidine. L-Histidinal + H2O + NAD+ <=> L-Histidine + NADH + H+ (R01163, EC 1.1.1.23). Catalysed by histidinol dehydrogenase: hisD.

Reaction sequence 3
1. L-Glutamate <=> L-Glutamyl-tRNA(Glu). tRNA(Glu) + L-Glutamate + ATP <=> L-Glutamyl-tRNA(Glu) + Diphosphate + AMP (R05578, EC 6.1.1.17). Catalysed by glutamyl-tRNA synthetase: gltX (JYK04_05948).
2. L-Glutamyl-tRNA(Glu) <=> (S)-4-Amino-5-oxopentanoate. L-Glutamyl-tRNA(Glu) + NADPH + H+ <=> (S)-4-Amino-5-oxopentanoate + tRNA(Glu) + NADP+ (R04109, EC 1.2.1.70). Catalysed by glutamyl-tRNA reductase: hemA (JYK04_04903).
3. (S)-4-Amino-5-oxopentanoate <=> 5-Aminolevulinate. 5-Aminolevulinate <=> (S)-4-Amino-5-oxopentanoate (R02272, EC 5.4.3.8). Catalysed by glutamate-1-semialdehyde 2,1-aminomutase: hemL (JYK04_04955).
4. 5-Aminolevulinate <=> Porphobilinogen. 2 5-Aminolevulinate <=> Porphobilinogen + 2 H2O (R00036, EC 4.2.1.24). Catalysed by porphobilinogen synthase: hemB (JYK04_04909).
5. Porphobilinogen <=> Hydroxymethylbilane. 4 Porphobilinogen + H2O <=> Hydroxymethylbilane + 4 Ammonia (R00084, EC 2.5.1.61). Catalysed by hydroxymethylbilane synthase: hemC_1 (JYK04_00564), hemC_2 (JYK04_04904).
6. Hydroxymethylbilane <=> Uroporphyrinogen III. Hydroxymethylbilane <=> Uroporphyrinogen III + H2O (R03165, EC 4.2.1.75). Catalysed by uroporphyrinogen-III synthase: JYK04_03550; uroporphyrinogen III methyltransferase / synthase: nasF (JYK04_04905).
7. Uroporphyrinogen III <=> Coproporphyrinogen III. Uroporphyrinogen III <=> Coproporphyrinogen III + 4 CO2 (R03197, EC 4.1.1.37). Catalysed by uroporphyrinogen decarboxylase: hemE (JYK04_06422).
8. Coproporphyrinogen III <=> Protoporphyrinogen IX. Coproporphyrinogen III + 2 S-Adenosyl-L-methionine <=> Protoporphyrinogen IX + 2 CO2 + 2 L-Methionine + 2 5'-Deoxyadenosine (R06895, EC 1.3.98.3). Catalysed by oxygen-independent coproporphyrinogen III oxidase: hemN_1 (JYK04_01722).
9. Protoporphyrinogen IX <=> Protoporphyrin. Protoporphyrinogen IX + 3 Oxygen <=> Protoporphyrin + 3 Hydrogen peroxide (R03222, EC 1.3.3.4). Catalysed by protoporphyrinogen/coproporphyrinogen III oxidase: hemY (JYK04_06425).
10. Protoporphyrin <=> Heme. Protoporphyrin + Fe2+ <=> Heme + 2 H+ (R00310, EC 4.98.1.1). Catalysed by protoporphyrin/coproporphyrin ferrochelatase: hemH (JYK04_06274).

Reaction sequence 4
1. GTP <=> 2,5-Diamino-6-(5-phospho-D-ribosylamino)pyrimidin-4(3H)-one. GTP + 4 H2O <=> Formate + 2,5-Diamino-6-(5-phospho-D-ribosylamino)pyrimidin-4(3H)-one + 2 Orthophosphate (R00425, EC 3.5.4.25). Catalysed by 3,4-dihydroxy 2-butanone 4-phosphate synthase / GTP cyclohydrolase II: ribBA (JYK04_02064).
2. 2,5-Diamino-6-(5-phospho-D-ribosylamino)pyrimidin-4(3H)-one <=> 5-Amino-6-(5'-phosphoribosylamino)uracil. 2,5-Diamino-6-(5-phospho-D-ribosylamino)pyrimidin-4(3H)-one + H2O <=> 5-Amino-6-(5'-phosphoribosylamino)uracil + Ammonia (R03459, EC 3.5.4.26). Catalysed by diaminohydroxyphosphoribosylaminopyrimidine deaminase / 5-amino-6-(5-phosphoribosylamino)uracil reductase: ribD_1 (JYK04_02067).
3. 5-Amino-6-(5'-phosphoribosylamino)uracil <=> 5-Amino-6-(5'-phospho-D-ribitylamino)uracil. 5-Amino-6-(5'-phospho-D-ribitylamino)uracil + NADP+ <=> 5-Amino-6-(5'-phosphoribosylamino)uracil + NADPH + H+ (R03458, EC 1.1.1.193). Catalysed by diaminohydroxyphosphoribosylaminopyrimidine deaminase / 5-amino-6-(5-phosphoribosylamino)uracil reductase: ribD_1.
4. 5-Amino-6-(5'-phospho-D-ribitylamino)uracil <=> 5-Amino-6-(1-D-ribitylamino)uracil. 5-Amino-6-(5'-phospho-D-ribitylamino)uracil + H2O <=> 5-Amino-6-(1-D-ribitylamino)uracil + Orthophosphate (R07280, EC 3.1.3.104). Catalysed by FMN hydrolase / 5-amino-6-(5-phospho-D-ribitylamino)uracil phosphatase: gph_3 (JYK04_05661).
5. New starting compound: D-Ribulose 5-phosphate <=> L-3,4-Dihydroxybutan-2-one 4-phosphate. D-Ribulose 5-phosphate <=> L-3,4-Dihydroxybutan-2-one 4-phosphate + Formate (R07281, EC 4.1.99.12). Catalysed by 3,4-dihydroxy 2-butanone 4-phosphate synthase / GTP cyclohydrolase II: ribBA.
6. 5-Amino-6-(1-D-ribitylamino)uracil + L-3,4-Dihydroxybutan-2-one 4-phosphate <=> 6,7-Dimethyl-8-(D-ribityl)lumazine. 5-Amino-6-(1-D-ribitylamino)uracil + L-3,4-Dihydroxybutan-2-one 4-phosphate <=> 6,7-Dimethyl-8-(D-ribityl)lumazine + 2 H2O + Orthophosphate (R04457, EC 2.5.1.78). Catalysed by 6,7-dimethyl-8-ribityllumazine synthase: ribH (JYK04_02063).
7. 6,7-Dimethyl-8-(D-ribityl)lumazine <=> Riboflavin. 2 6,7-Dimethyl-8-(D-ribityl)lumazine <=> Riboflavin + 5-Amino-6-(1-D-ribitylamino)uracil (R00066, EC 2.5.1.9). Catalysed by riboflavin synthase: ribE (JYK04_02066).
8. Riboflavin <=> FMN. ATP + Riboflavin <=> ADP + FMN (R00549, EC 2.7.1.26). Catalysed by riboflavin kinase / FMN adenylyltransferase: ribF (JYK04_06121).
9. FMN <=> FAD. ATP + FMN <=> Diphosphate + FAD (R00161, EC 2.7.7.2). Catalysed by riboflavin kinase / FMN adenylyltransferase: ribF.

Reaction sequence 5
1. D-Glyceraldehyde 3-phosphate + Pyruvate <=> 1-Deoxy-D-xylulose 5-phosphate. Pyruvate + D-Glyceraldehyde 3-phosphate <=> 1-Deoxy-D-xylulose 5-phosphate + CO2 (R05636, EC 2.2.1.7). Catalysed by 1-deoxy-D-xylulose-5-phosphate synthase: dxs (JYK04_06412).
2. 1-Deoxy-D-xylulose 5-phosphate <=> 2-C-Methyl-D-erythritol 4-phosphate. 2-C-Methyl-D-erythritol 4-phosphate + NADP+ <=> 1-Deoxy-D-xylulose 5-phosphate + NADPH + H+ (R05688, EC 1.1.1.267). Catalysed by 1-deoxy-D-xylulose-5-phosphate reductoisomerase: dxr (JYK04_06104).
3. 2-C-Methyl-D-erythritol 4-phosphate <=> 4-(Cytidine 5'-diphospho)-2-C-methyl-D-erythritol. 2-C-Methyl-D-erythritol 4-phosphate + CTP <=> 4-(Cytidine 5'-diphospho)-2-C-methyl-D-erythritol + Diphosphate (R05633, EC 2.7.7.60). Catalysed by 2-C-methyl-D-erythritol 4-phosphate cytidylyltransferase: ispD (JYK04_04076).
4. 4-(Cytidine 5'-diphospho)-2-C-methyl-D-erythritol <=> 2-Phospho-4-(cytidine 5'-diphospho)-2-C-methyl-D-erythritol. 4-(Cytidine 5'-diphospho)-2-C-methyl-D-erythritol + ATP <=> 2-Phospho-4-(cytidine 5'-diphospho)-2-C-methyl-D-erythritol + ADP (R05634, EC 2.7.1.148). Catalysed by 4-diphosphocytidyl-2-C-methyl-D-erythritol kinase: ispE (JYK04_03712).
5. 2-Phospho-4-(cytidine 5'-diphospho)-2-C-methyl-D-erythritol <=> 2-C-Methyl-D-erythritol 2,4-cyclodiphosphate. 2-Phospho-4-(cytidine 5'-diphospho)-2-C-methyl-D-erythritol <=> 2-C-Methyl-D-erythritol 2,4-cyclodiphosphate + CMP (R05637, EC 4.6.1.12). Catalysed by 2-C-methyl-D-erythritol 2,4-cyclodiphosphate synthase: ispF (JYK04_04075).
6. 2-C-Methyl-D-erythritol 2,4-cyclodiphosphate <=> 1-Hydroxy-2-methyl-2-butenyl 4-diphosphate. 2-C-Methyl-D-erythritol 2,4-cyclodiphosphate + 2 Reduced ferredoxin <=> 1-Hydroxy-2-methyl-2-butenyl 4-diphosphate + H2O + 2 Oxidized ferredoxin (R08689, EC 1.17.7.1). Catalysed by (E)-4-hydroxy-3-methylbut-2-enyl-diphosphate synthase: ispG (JYK04_06106). Alternatively: 1-Hydroxy-2-methyl-2-butenyl 4-diphosphate + H2O + Oxidized flavodoxin <=> 2-C-Methyl-D-erythritol 2,4-cyclodiphosphate + Reduced flavodoxin (R10859, EC 1.17.7.3). Catalysed by (E)-4-hydroxy-3-methylbut-2-enyl-diphosphate synthase: ispG.
7. 1-Hydroxy-2-methyl-2-butenyl 4-diphosphate <=> Isopentenyl diphosphate. 1-Hydroxy-2-methyl-2-butenyl 4-diphosphate + 2 Reduced ferredoxin + 2 H+ <=> Isopentenyl diphosphate + 2 Oxidized ferredoxin + H2O (R05884, EC 1.17.7.4). Catalysed by 4-hydroxy-3-methylbut-2-en-1-yl diphosphate reductase: ispH2 (JYK04_05428).
8. Isopentenyl diphosphate <=> Dimethylallyl diphosphate (R01123, EC 5.3.3.2). Catalysed by isopentenyl-diphosphate Delta-isomerase: idi (JYK04_06879).

Reaction sequence 6
1. L-Glutamyl-tRNA(Glu) <=> (S)-4-Amino-5-oxopentanoate. Reaction R04109 (hemA), as in step 2 of reaction sequence 3.
2. (S)-4-Amino-5-oxopentanoate <=> 5-Aminolevulinate. Reaction R02272 (hemL), as in step 3 of reaction sequence 3.
3. 5-Aminolevulinate <=> Porphobilinogen. Reaction R00036 (hemB), as in step 4 of reaction sequence 3.
4. Porphobilinogen <=> Hydroxymethylbilane. Reaction R00084 (hemC_1, hemC_2), as in step 5 of reaction sequence 3.
5. Hydroxymethylbilane <=> Uroporphyrinogen III. Reaction R03165 (JYK04_03550, nasF), as in step 6 of reaction sequence 3.
6. Uroporphyrinogen III <=> Precorrin 2. 2 S-Adenosyl-L-methionine + Uroporphyrinogen III <=> 2 S-Adenosyl-L-homocysteine + Precorrin 2 (R03194, EC 2.1.1.107). Catalysed by uroporphyrin-III C-methyltransferase / precorrin-2 dehydrogenase / sirohydrochlorin ferrochelatase: cysG (JYK04_02217); uroporphyrinogen III methyltransferase / synthase: nasF.
7. Precorrin 2 <=> Sirohydrochlorin. Precorrin 2 + NAD+ <=> Sirohydrochlorin + NADH + H+ (R03947, EC 1.3.1.76). Catalysed by uroporphyrin-III C-methyltransferase / precorrin-2 dehydrogenase / sirohydrochlorin ferrochelatase: cysG.
8. Sirohydrochlorin <=> Siroheme. Siroheme + 2 H+ <=> Fe2+ + Sirohydrochlorin (R02864, EC 4.99.1.4). Catalysed by uroporphyrin-III C-methyltransferase / precorrin-2 dehydrogenase / sirohydrochlorin ferrochelatase: cysG.

Reaction sequence 7
1. Acetyl-CoA + Oxaloacetate <=> Citrate. Citrate + CoA <=> Acetyl-CoA + H2O + Oxaloacetate (R00351, EC 2.3.3.1). Catalysed by citrate synthase: gltA2 (JYK04_03366), citA_1 (JYK04_03934), citZ (JYK04_06241), citA_2 (JYK04_06242).
2. Citrate <=> cis-Aconitate. Citrate <=> cis-Aconitate + H2O (R01325, EC 4.2.1.3). Catalysed by aconitate hydratase A / 2-methylisocitrate dehydratase: acnA (JYK04_06401).
3. cis-Aconitate <=> Isocitrate. Isocitrate <=> cis-Aconitate + H2O (R01900, EC 4.2.1.3). Catalysed by aconitate hydratase A / 2-methylisocitrate dehydratase: acnA.
4. Isocitrate <=> Glyoxylate. Isocitrate <=> Succinate + Glyoxylate (R00479, EC 4.1.3.1). Catalysed by isocitrate/methylisocitrate lyase: icl1 (JYK04_07659).
5. Acetyl-CoA + Glyoxylate <=> (S)-Malate. (S)-Malate + CoA <=> Acetyl-CoA + H2O + Glyoxylate (R00472, EC 2.3.3.9). Catalysed by malate synthase: aceB_1 (JYK04_06655), aceB_2 (JYK04_07660).
6. (S)-Malate <=> Oxaloacetate. (S)-Malate + NAD+ <=> Oxaloacetate + NADH + H+ (R00342, EC 1.1.1.37). Catalysed by malate dehydrogenase: mdh (JYK04_05215).

Reaction sequence 8
1. L-Aspartate <=> 4-Phospho-L-aspartate. ATP + L-Aspartate <=> ADP + 4-Phospho-L-aspartate (R00480, EC 2.7.2.4). Catalysed by aspartate kinase: ask (JYK04_04707).
2. 4-Phospho-L-aspartate <=> L-Aspartate 4-semialdehyde. L-Aspartate 4-semialdehyde + Orthophosphate + NADP+ <=> 4-Phospho-L-aspartate + NADPH + H+ (R02291, EC 1.2.1.11). Catalysed by aspartate-semialdehyde dehydrogenase: asd_1 (JYK04_03278), asd_2 (JYK04_04708), asd_3 (JYK04_04772).
3. L-Aspartate 4-semialdehyde <=> L-Homoserine. L-Homoserine + NAD+ <=> L-Aspartate 4-semialdehyde + NADH + H+ (R01773, EC 1.1.1.3). Catalysed by homoserine dehydrogenase: hom (JYK04_05735). Alternatively: L-Homoserine + NADP+ <=> L-Aspartate 4-semialdehyde + NADPH + H+ (R01775, EC 1.1.1.3). Catalysed by homoserine dehydrogenase: hom.
4. L-Homoserine <=> O-Phospho-L-homoserine. ATP + L-Homoserine <=> ADP + O-Phospho-L-homoserine (R01771, EC 2.7.1.39). Catalysed by homoserine kinase: thrB_2 (JYK04_05737).
5. O-Phospho-L-homoserine <=> L-Threonine. O-Phospho-L-homoserine + H2O <=> L-Threonine + Orthophosphate (R01466, EC 4.2.3.1). Catalysed by threonine synthase: thrC_1 (JYK04_04024), thrC_2 (JYK04_05451), thrC_3 (JYK04_05736).

Reaction sequence 9
1. Ammonia <=> L-Glutamine. ATP + L-Glutamate + Ammonia <=> ADP + Orthophosphate + L-Glutamine (R00253, EC 6.3.1.2). Catalysed by glutamine synthetase: ipuC (JYK04_02269), glnA_1 (JYK04_02871), glnB_1 (JYK04_02890), glnA_2 (JYK04_02940).
2. L-Glutamine <=> Carbamoyl phosphate. 2 ATP + L-Glutamine + HCO3- + H2O <=> 2 ADP + Orthophosphate + L-Glutamate + Carbamoyl phosphate (R00575, EC 6.3.5.5). Catalysed by carbamoyl-phosphate synthase large subunit: carB (JYK04_02140); carbamoyl-phosphate synthase small subunit: carA (JYK04_02141).
3. Carbamoyl phosphate <=> L-Citrulline. Carbamoyl phosphate + L-Ornithine <=> Orthophosphate + L-Citrulline (R01398, EC 2.1.3.3). Catalysed by ornithine carbamoyltransferase: argF (JYK04_06344).
4. L-Citrulline <=> N-(L-Arginino)succinate. ATP + L-Citrulline + L-Aspartate <=> AMP + Diphosphate + N-(L-Arginino)succinate (R01954, EC 6.3.4.5). Catalysed by argininosuccinate synthase: argG (JYK04_02235).
5. N-(L-Arginino)succinate <=> L-Arginine. N-(L-Arginino)succinate <=> Fumarate + L-Arginine (R01086, EC 4.3.2.1). Catalysed by argininosuccinate lyase: argH_1 (JYK04_02234), argH_2 (JYK04_07070).
6. L-Arginine <=> CO2 + Ammonia. L-Arginine + 2 H2O <=> L-Ornithine + CO2 + 2 Ammonia (R13308, EC 3.5.3.27). Catalysed by arginine dihydrolase: JYK04_02980, JYK04_04424, JYK04_04430.

Reaction sequence 10
1. L-Valine <=> 3-Methyl-2-oxobutanoic acid. Reaction R01214 (dat_1, ilvE), as in step 5 of reaction sequence 1.
2. 3-Methyl-2-oxobutanoic acid <=> 2-Dehydropantoate. 5,10-Methylenetetrahydrofolate + 3-Methyl-2-oxobutanoic acid + H2O <=> Tetrahydrofolate + 2-Dehydropantoate (R01226, EC 2.1.2.11). Catalysed by 3-methyl-2-oxobutanoate hydroxymethyltransferase: panB (JYK04_02952).
3. 2-Dehydropantoate <=> (R)-Pantoate. (R)-Pantoate + NADP+ <=> 2-Dehydropantoate + NADPH + H+ (R02472, EC 1.1.1.169). Catalysed by 2-dehydropantoate 2-reductase: panE (JYK04_00557), JYK04_06492.
4. New starting compound: L-Aspartate <=> beta-Alanine. L-Aspartate <=> beta-Alanine + CO2 (R00489, EC 4.1.1.11, 4.1.1.15). Catalysed by aspartate 1-decarboxylase: panD (JYK04_07130); glutamate decarboxylase: gadA_1 (JYK04_00411), gadA_2 (JYK04_07764).
5. (R)-Pantoate + beta-Alanine <=> Pantothenate. ATP + (R)-Pantoate + beta-Alanine <=> AMP + Diphosphate + Pantothenate (R02473, EC 6.3.2.1). Catalysed by pantoate--beta-alanine ligase: panC (JYK04_04849).

Reaction sequence 11
1. 3-Methyl-2-oxobutanoic acid + Acetyl-CoA <=> alpha-Isopropylmalate. alpha-Isopropylmalate + CoA <=> Acetyl-CoA + 3-Methyl-2-oxobutanoic acid + H2O (R01213, EC 2.3.3.13). Catalysed by 2-isopropylmalate synthase: leuA (JYK04_03174), cimA (JYK04_05933).
2. alpha-Isopropylmalate <=> (2R,3S)-3-Isopropylmalate. alpha-Isopropylmalate <=> 2-Isopropylmaleate + H2O (R03968, EC 4.2.1.33). Catalysed by 3-isopropylmalate/(R)-2-methylmalate dehydratase large subunit: leuC (JYK04_05956); 3-isopropylmalate/(R)-2-methylmalate dehydratase small subunit: leuD (JYK04_05957). Then: (2R,3S)-3-Isopropylmalate <=> 2-Isopropylmaleate + H2O (R04001, EC 4.2.1.33). Catalysed by 3-isopropylmalate/(R)-2-methylmalate dehydratase large subunit: leuC; 3-isopropylmalate/(R)-2-methylmalate dehydratase small subunit: leuD.
3. (2R,3S)-3-Isopropylmalate => 4-Methyl-2-oxopentanoate. (2R,3S)-3-Isopropylmalate + NAD+ <=> (2S)-2-Isopropyl-3-oxosuccinate + NADH + H+ (R04426, EC 1.1.1.85). Catalysed by 3-isopropylmalate dehydrogenase: leuB (JYK04_05923). Then: 4-Methyl-2-oxopentanoate + CO2 <=> (2S)-2-Isopropyl-3-oxosuccinate (R01652). Non-enzymatic.

Reaction sequence 12
1. D-Glucose 1-phosphate <=> dTDP-glucose. dTTP + D-Glucose 1-phosphate <=> Diphosphate + dTDP-glucose (R02328, EC 2.7.7.24). Catalysed by glucose-1-phosphate thymidylyltransferase: rmlA_1 (JYK04_05090), rmlA_2 (JYK04_07275).
2. dTDP-glucose <=> dTDP-4-oxo-6-deoxy-D-glucose. dTDP-glucose <=> dTDP-4-oxo-6-deoxy-D-glucose + H2O (R06513, EC 4.2.1.46). Catalysed by dTDP-glucose 4,6-dehydratase: strE_2 (JYK04_05091).
3. dTDP-4-oxo-6-deoxy-D-glucose <=> dTDP-4-dehydro-beta-L-rhamnose (R06514, EC 5.1.3.13). Catalysed by dTDP-4-dehydrorhamnose 3,5-epimerase: novW (JYK04_05089).
4. dTDP-4-dehydro-beta-L-rhamnose <=> dTDP-L-rhamnose. dTDP-L-rhamnose + NADP+ <=> dTDP-4-dehydro-beta-L-rhamnose + NADPH + H+ (R02777, EC 1.1.1.133). Catalysed by dTDP-4-dehydrorhamnose reductase: strL (JYK04_05092).

Reaction sequence 13
1. Dimethylallyl diphosphate + Isopentenyl diphosphate <=> Geranyl diphosphate. Dimethylallyl diphosphate + Isopentenyl diphosphate <=> Diphosphate + Geranyl diphosphate (R01658, EC 2.5.1.1). Catalysed by geranylgeranyl diphosphate synthase, type I: JYK04_05619, JYK04_06892, JYK04_07528.
2. Geranyl diphosphate + Isopentenyl diphosphate <=> trans,trans-Farnesyl diphosphate. Geranyl diphosphate + Isopentenyl diphosphate <=> Diphosphate + trans,trans-Farnesyl diphosphate (R02003, EC 2.5.1.10). Catalysed by geranylgeranyl diphosphate synthase, type I: JYK04_05619, JYK04_06892, JYK04_07528.
3. trans,trans-Farnesyl diphosphate + Isopentenyl diphosphate <=> Geranylgeranyl diphosphate. trans,trans-Farnesyl diphosphate + Isopentenyl diphosphate <=> Diphosphate + Geranylgeranyl diphosphate (R02061, EC 2.5.1.29). Catalysed by geranylgeranyl diphosphate synthase, type I: JYK04_05619, JYK04_06892, JYK04_07528.

Reaction sequence 14 (genes listed for only part of it)
1. L-Aspartate <=> 4-Phospho-L-aspartate. Reaction R00480 (ask), as in step 1 of reaction sequence 8.
2. 4-Phospho-L-aspartate <=> L-Aspartate 4-semialdehyde. Reaction R02291 (asd_1, asd_2, asd_3), as in step 2 of reaction sequence 8.
3. L-Aspartate 4-semialdehyde <=> (2S,4S)-4-Hydroxy-2,3,4,5-tetrahydrodipicolinate. L-Aspartate 4-semialdehyde + Pyruvate <=> (2S,4S)-4-Hydroxy-2,3,4,5-tetrahydrodipicolinate + H2O (R10147, EC 4.3.3.7). Catalysed by 4-hydroxy-tetrahydrodipicolinate synthase: dapA_1 (JYK04_06140), dapA_2 (JYK04_07719).
4. (2S,4S)-4-Hydroxy-2,3,4,5-tetrahydrodipicolinate <=> 2,3,4,5-Tetrahydrodipicolinate. 2,3,4,5-Tetrahydrodipicolinate + NAD+ + H2O <=> (2S,4S)-4-Hydroxy-2,3,4,5-tetrahydrodipicolinate + NADH + H+ (R04198, EC 1.17.1.8). Catalysed by 4-hydroxy-tetrahydrodipicolinate reductase: dapB (JYK04_06135). Alternatively: 2,3,4,5-Tetrahydrodipicolinate + NADP+ + H2O <=> (2S,4S)-4-Hydroxy-2,3,4,5-tetrahydrodipicolinate + NADPH + H+ (R04199, EC 1.17.1.8). Catalysed by 4-hydroxy-tetrahydrodipicolinate reductase: dapB.
5. 2,3,4,5-Tetrahydrodipicolinate <=> LL-2,6-Diaminoheptanedioate. Reaction R07613.
6. LL-2,6-Diaminoheptanedioate <=> meso-2,6-Diaminoheptanedioate (R02735, EC 5.1.1.7). Catalysed by diaminopimelate epimerase: dapF (JYK04_06197).
7. meso-2,6-Diaminoheptanedioate <=> L-Lysine. meso-2,6-Diaminoheptanedioate <=> L-Lysine + CO2 (R00451, EC 4.1.1.20). Catalysed by diaminopimelate decarboxylase: lysA_2 (JYK04_01408), lysA_4 (JYK04_05734).

Reaction sequence 15 (genes listed for only part of it)
1. Phosphoenolpyruvate + D-Erythrose 4-phosphate <=> 2-Dehydro-3-deoxy-D-arabino-heptonate 7-phosphate. Phosphoenolpyruvate + D-Erythrose 4-phosphate + H2O <=> 2-Dehydro-3-deoxy-D-arabino-heptonate 7-phosphate + Orthophosphate (R01826, EC 2.5.1.54). Catalysed by 3-deoxy-7-phosphoheptulonate synthase: aroH (JYK04_02800).
2. 2-Dehydro-3-deoxy-D-arabino-heptonate 7-phosphate <=> 3-Dehydroquinate. 2-Dehydro-3-deoxy-D-arabino-heptonate 7-phosphate <=> 3-Dehydroquinate + Orthophosphate (R03083, EC 4.2.3.4). Catalysed by 3-dehydroquinate synthase: aroB (JYK04_02152).
3. 3-Dehydroquinate <=> 3-Dehydroshikimate. 3-Dehydroquinate <=> 3-Dehydroshikimate + H2O (R03084, EC 4.2.1.10). Catalysed by 3-dehydroquinate dehydratase II: aroQ (JYK04_02151).
4. 3-Dehydroshikimate <=> Shikimate. Reaction R02413.
5. Shikimate <=> Shikimate 3-phosphate. ATP + Shikimate <=> ADP + Shikimate 3-phosphate (R02412, EC 2.7.1.71). Catalysed by shikimate kinase: aroK (JYK04_02153).
6. Shikimate 3-phosphate <=> 5-O-(1-Carboxyvinyl)-3-phosphoshikimate. Phosphoenolpyruvate + Shikimate 3-phosphate <=> Orthophosphate + 5-O-(1-Carboxyvinyl)-3-phosphoshikimate (R03460, EC 2.5.1.19). Catalysed by 3-phosphoshikimate 1-carboxyvinyltransferase: aroA (JYK04_05578).
7. 5-O-(1-Carboxyvinyl)-3-phosphoshikimate <=> Chorismate. 5-O-(1-Carboxyvinyl)-3-phosphoshikimate <=> Chorismate + Orthophosphate (R01714, EC 4.2.3.5). Catalysed by chorismate synthase: aroC (JYK04_02154).

Reaction sequence 16
1. Chorismate <=> Anthranilate. Chorismate + Ammonia <=> Anthranilate + Pyruvate + H2O (R00985, EC 4.1.3.27). Catalysed by anthranilate synthase component I: trpE_1 (JYK04_02723). Alternatively: Chorismate + L-Glutamine <=> Anthranilate + Pyruvate + L-Glutamate (R00986, EC 4.1.3.27). Catalysed by anthranilate synthase component I: trpE_1.
2. Anthranilate <=> N-(5-Phospho-D-ribosyl)anthranilate. N-(5-Phospho-D-ribosyl)anthranilate + Diphosphate <=> Anthranilate + 5-Phospho-alpha-D-ribose 1-diphosphate (R01073, EC 2.4.2.18). Catalysed by anthranilate phosphoribosyltransferase: trpD (JYK04_02827).
3. N-(5-Phospho-D-ribosyl)anthranilate <=> 1-(2-Carboxyphenylamino)-1-deoxy-D-ribulose 5-phosphate (R03509, EC 5.3.1.24). Catalysed by phosphoribosylanthranilate isomerase: trpF (JYK04_04020); phosphoribosyl isomerase A: priA_2.
4. 1-(2-Carboxyphenylamino)-1-deoxy-D-ribulose 5-phosphate <=> Indoleglycerol phosphate. 1-(2-Carboxyphenylamino)-1-deoxy-D-ribulose 5-phosphate <=> Indoleglycerol phosphate + CO2 + H2O (R03508, EC 4.1.1.48). Catalysed by indole-3-glycerol phosphate synthase: trpC (JYK04_02719).
5. Indoleglycerol phosphate <=> L-Tryptophan. L-Serine + Indoleglycerol phosphate <=> L-Tryptophan + D-Glyceraldehyde 3-phosphate + H2O (R02722, EC 4.2.1.20). Catalysed by tryptophan synthase alpha chain: trpA (JYK04_02716); tryptophan synthase beta chain: trpB (JYK04_02717).

Reaction sequence 17 (genes listed for only part of it)
1. D-Glucose 1-phosphate <=> ADP-glucose. Reaction R00948.
2. ADP-glucose <=> Amylose. Reaction R02421.
3. Amylose <=> Starch (R02110, EC 2.4.1.18). Catalysed by 1,4-alpha-glucan branching enzyme: glgB (JYK04_05812).
4. Starch <=> Maltodextrin. Starch + n H2O <=> (n+1) Maltodextrin (R11261, EC 3.2.1.68). Catalysed by isoamylase: glgX_1 (JYK04_02108), glgX_2 (JYK04_05839), glgX_3 (JYK04_06476).
5. Maltodextrin <=> 1-alpha-D-[(1->4)-alpha-D-Glucosyl](n-1)-alpha-D-glucopyranoside (R01824, EC 5.4.99.15). Catalysed by (1->4)-alpha-D-glucan 1-alpha-D-glucosylmutase: treY (JYK04_06474).
6. 1-alpha-D-[(1->4)-alpha-D-Glucosyl](n-1)-alpha-D-glucopyranoside <=> alpha,alpha-Trehalose. 1-alpha-D-[(1->4)-alpha-D-Glucosyl](n-1)-alpha-D-glucopyranoside + H2O <=> alpha,alpha-Trehalose + Maltodextrin (R11256, EC 3.2.1.141). Catalysed by maltooligosyltrehalose trehalohydrolase: treZ (JYK04_06467).

Reaction sequence 18
1. Chorismate <=> Prephenate (R01715, EC 5.4.99.5). Catalysed by chorismate mutase: tyrA (JYK04_02656); chorismate mutase: JYK04_05181.
2. Prephenate <=> Phenylpyruvate. Prephenate <=> Phenylpyruvate + H2O + CO2 (R01373, EC 4.2.1.51). Catalysed by prephenate dehydratase: pheA (JYK04_04318).
3. Phenylpyruvate <=> L-Phenylalanine. L-Phenylalanine + 2-Oxoglutarate <=> Phenylpyruvate + L-Glutamate (R00694, EC 2.6.1.1, 2.6.1.9). Catalysed by aspartate aminotransferase: aspB (JYK04_05072); aspartate aminotransferase: aspC_1 (JYK04_06729); histidinol-phosphate aminotransferase: JYK04_02531, hisC, pat_3, pat_5.

Reaction sequence 19 (genes listed for only part of it)
1. L-Glutamate + L-Cysteine => gamma-L-Glutamyl-L-cysteine. ATP + L-Glutamate + L-Cysteine <=> ADP + Orthophosphate + gamma-L-Glutamyl-L-cysteine (R00894, EC 6.3.2.2). Catalysed by glutamate---cysteine ligase: egtA (JYK04_07185).
2. New starting compound: L-Histidine => Hercynine. L-Histidine + 3 S-Adenosyl-L-methionine + H+ <=> Hercynine + 3 S-Adenosyl-L-homocysteine (R01169, EC 2.1.1.44). Catalysed by L-histidine Nalpha-methyltransferase: egtD (JYK04_07182).
3. gamma-L-Glutamyl-L-cysteine + Hercynine => gamma-L-Glutamyl-S-(hercyn-2-yl)-L-cysteine S-oxide. Hercynine + gamma-L-Glutamyl-L-cysteine + Oxygen <=> gamma-L-Glutamyl-S-(hercyn-2-yl)-L-cysteine S-oxide + H2O (R11013, EC 1.14.99.50). Catalysed by gamma-glutamyl hercynylcysteine S-oxide synthase: egtB (JYK04_07184).
4. gamma-L-Glutamyl-S-(hercyn-2-yl)-L-cysteine S-oxide => S-(Hercyn-2-yl)-L-cysteine S-oxide. gamma-L-Glutamyl-S-(hercyn-2-yl)-L-cysteine S-oxide + H2O <=> S-(Hercyn-2-yl)-L-cysteine S-oxide + L-Glutamate (R11021, EC 3.5.1.118). Catalysed by gamma-glutamyl hercynylcysteine S-oxide hydrolase: egtC_3 (JYK04_07183).
5. S-(Hercyn-2-yl)-L-cysteine S-oxide => Ergothioneine. Reaction R11023.

Further reactions
* Malonyl-CoA <=> 3,5,7,9,11,13,15-Heptaoxo-hexadecanoyl-[acp]. 8 Malonyl-CoA + Acyl-carrier protein <=> 3,5,7,9,11,13,15-Heptaoxo-hexadecanoyl-[acp] + 8 CO2 + 8 CoA (R09258, EC 2.3.1.-). Catalysed by minimal PKS ketosynthase (KS/KS alpha): JYK04_04012; minimal PKS chain-length factor (CLF/KS beta): JYK04_04013; minimal PKS acyl carrier protein: JYK04_04602.
* 3,5,7,9,11,13,15-Heptaoxo-hexadecanoyl-[acp] <=> 7,9,12-Octaketide intermediate 1 (R09259). Catalysed by minimal PKS ketosynthase (KS/KS alpha): JYK04_04012; minimal PKS chain-length factor (CLF/KS beta): JYK04_04013; minimal PKS acyl carrier protein: JYK04_04602.
* 7,9,12-Octaketide intermediate 1 <=> 7,9,12-Octaketide intermediate 2. 7,9,12-Octaketide intermediate 1 + NADPH + H+ <=> 7,9,12-Octaketide intermediate 2 + NADP+ (R09262, EC 1.1.1.-). Catalysed by ketoreductase: actIII_3 (JYK04_04015).
* Malonamoyl-[acyl-carrier protein] + Malonyl-CoA <=> 18-Carbamoyl-3,5,7,9,11,13,15,17-octaoxooctadecanoyl-[acp]. Malonamoyl-[acyl-carrier protein] + 8 Malonyl-CoA <=> 18-Carbamoyl-3,5,7,9,11,13,15,17-octaoxooctadecanoyl-[acp] + 8 CO2 + 8 CoA (R11516, EC 2.3.1.260). Catalysed by minimal PKS ketosynthase (KS/KS alpha): JYK04_04012; minimal PKS chain-length factor (CLF/KS beta): JYK04_04013; minimal PKS acyl carrier protein: JYK04_04602.
* 18-Carbamoyl-3,5,7,9,11,13,15,17-octaoxooctadecanoyl-[acp] <=> C-9 Reduced nonaketamide. 18-Carbamoyl-3,5,7,9,11,13,15,17-octaoxooctadecanoyl-[acp] + NADPH + H+ <=> C-9 Reduced nonaketamide + NADP+ (R06642, EC 1.1.1.-). Catalysed by ketoreductase: actIII_3.

The pathway described above: Biosynthesis of secondary metabolites - Streptomyces nojiriensis
KEGG pathway snf01110
Class: Pathway map
